One subsystem of SRR9206431.asm1 (Gibbons-Lab/2021_microbiome_course_data), a genome-scale metabolic model of an organism or community that the file does not name: 58 reactions and 13 genes.
The model file names no subsystems; reactions are grouped by the subsystem or pathway that their identifiers have in BiGG, VMH, KEGG or MetaCyc, so a group may be only a fragment of its pathway.

1. 3 hydroxyacyl CoA dehydratase  3 hydroxynonanoyl CoA
   H2O + Nona 2 enoyl CoA ⇌ 3 Hydroxynonanoyl CoA  (cytosol)
   Genes: k141_50_10

2. 3 hydroxyacyl CoA dehydrogenase  3 oxononaryl CoA
   3 Hydroxynonanoyl CoA + NAD+ → 3 Oxononanoyl CoA + H+ + NADH  (cytosol)
   Genes: k141_95_54

3. 3 hydroxyacyl CoA dehydratase  3 hydroxy 6 acetylthiohexanoyl CoA
   6 acetylthiohex 2 enoyl CoA + H2O ⇌ 3 Hydroxy 6 acetylthiohexanoyl CoA  (cytosol)
   Genes: k141_50_10

4. 3 hydroxyacyl CoA dehydrogenase  3 oxo 6acetylthiohexanoyl CoA
   3 Hydroxy 6 acetylthiohexanoyl CoA + NAD+ → 3 Oxo 6 acetylthiohexanoyl CoA + H+ + NADH  (cytosol)
   Genes: k141_95_54

5. 3 hydroxyacyl CoA dehydratase  3 hydroxy  11Z  octadecenyl CoA
   3 hydroxy 11Z octadecenyl CoA ⇌ H2O + Trans cis octadeca 2 11 dienoyl CoA  (cytosol)
   Genes: k141_50_10

6. Acyl CoA dehydrogenase  vaccenyl CoA
   FAD + Vaccenyl coenzyme A ⇌ FADH2 + Trans cis octadeca 2 11 dienoyl CoA  (cytosol)

7. 3 hydroxyacyl CoA dehydratase  3 hydroxy  7Z  tetradecenyl CoA
   S 3 hydroxy 7Z tetradecenyl CoA ⇌ H2O + Trans cis tetradeca 2 7 dienoyl CoA  (cytosol)
   Genes: k141_50_10

8. 3 hydroxyacyl CoA dehydratase  3 hydroxy  5Z  dodedecenyl CoA
   S 3 hydroxy 5Z dodedecenyl CoA ⇌ Trans cis dodedeca 2 5 dienoyl CoA + H2O  (cytosol)
   Genes: k141_50_10

9. 3 hydroxyacyl CoA dehydratase  3 hydroxy  5Z  tetradecenyl CoA
   3-hydroxy-(5Z)-dodecenoyl-CoA ⇌ H2O + Trans cis tetradeca 2 5 dienoyl CoA  (cytosol)
   Genes: k141_50_10

10. 3 hydroxyacyl CoA dehydratase  3 hydroxy  5Z 8Z  tetradec dienyl CoA
   S 3 hydroxy 5Z 8Z tetradecedienyl CoA ⇌ H2O + Trans cis cis tetradec 2 5 8 trienoyl CoA  (cytosol)
   Genes: k141_50_10

11. 3 hydroxyacyl CoA dehydratase  3 hydroxy  6Z  dodedecenyl CoA
   S 3 hydroxy 6Z dodedecenyl CoA ⇌ Trans cis dodedec 2 6 dienoyl CoA + H2O  (cytosol)
   Genes: k141_50_10

12. 3 hydroxyacyl CoA dehydratase  3 hydroxy  4Z  decenyl CoA
   3 Hydroxy 4Z decenoyl CoA ⇌ 2 trans 4 cis decadienoyl CoA + H2O  (cytosol)
   Genes: k141_50_10

13. Linoleoyl-CoA hydrolase (18:2(9Z,12Z)), EC 3.1.2.2
   H2O + Linoleic coenzyme A → CoA + H+ + Linoleic acid (all cis C18:2) n-6  (cytosol)

14. Fatty acid  CoA ligase  tetradecenoate, EC 6.2.1.3
   ATP + CoA + Tetradecenoate (n-C14:1) → AMP + Diphosphate + Tetradecenoyl-CoA (n-C14:1CoA)  (cytosol)
   Genes: k141_14_13 or k141_18_34 or k141_47_9 or k141_66_180 or k141_70_38

15. Fatty acid CoA ligase  octadecenoate transport via vectoral Co A coupling
   ATP [cytosol] + CoA [cytosol] + H+ [periplasm] + Vaccenic acid [periplasm] → AMP [cytosol] + H+ [cytosol] + Diphosphate [cytosol] + Vaccenyl coenzyme A [cytosol]
   Genes: k141_14_13 or k141_64_21

16. Palmitoyl Coenzyme A Hydrolase
   H2O + Vaccenyl coenzyme A → CoA + H+ + Vaccenic acid  (cytosol)

17. Fatty acid  CoA ligase  hexanoate
   ATP + CoA + Hexanoate (n-C6:0) → AMP + Hexanoyl-CoA (n-C6:0CoA) + Diphosphate  (cytosol)
   Genes: k141_14_13

18. Fatty acid  CoA ligase  heptanoate transport via vectoral Co A coupling
   ATP [cytosol] + CoA [cytosol] + H+ [periplasm] + Heptanoate [periplasm] → AMP [cytosol] + H+ [cytosol] + Heptanoyl-COA [cytosol] + Diphosphate [cytosol]
   Genes: k141_14_13 or k141_64_21

19. Acyl CoA dehydrogenase  heptanoyl CoA
   FAD + Heptanoyl-COA + 2 H+ ⇌ FADH2 + Hep 2 enoyl CoA  (cytosol)

20. 3 hydroxyacyl CoA dehydratase  3 hydroxyheptanoyl CoA
   H2O + Hep 2 enoyl CoA ⇌ 3 Hydroxyheptanoyl CoA  (cytosol)
   Genes: k141_50_10

21. 3 hydroxyacyl CoA dehydrogenase   3 oxoheptaryl CoA
   3 Hydroxyheptanoyl CoA + NAD+ → 3 oxoheptanoyl CoA + H+ + NADH  (cytosol)
   Genes: k141_95_54

22. Fatty acid CoA thioesterase  heptanoate
   H2O + Heptanoyl-COA → CoA + H+ + Heptanoate  (cytosol)

23. Acyl-CoA synthetase (7:0)
   ATP + CoA + Heptanoate → AMP + Heptanoyl-COA + Diphosphate  (cytosol)
   Genes: k141_14_13 or k141_47_9

24. Fatty acid  CoA ligase  Phenyl decanoate transport via vectoral Co A coupling
   ATP [cytosol] + CoA [cytosol] + H+ [periplasm] + 10 Phenyldecanoic acid [periplasm] → AMP [cytosol] + H+ [cytosol] + Phenyl Decanoyl CoA Phe C100CoA [cytosol] + Diphosphate [cytosol]
   Genes: k141_14_13 or k141_64_21

25. Acyl CoA dehydrogenase  Phenyldecanoyl CoA
   FAD + Phenyl Decanoyl CoA Phe C100CoA + 2 H+ ⇌ FADH2 + Phenyl deca 2 enoyl CoA  (cytosol)
   Genes: k141_43_90

26. Fatty acid  CoA ligase  Phenyl pentanoate transport via vectoral Co A coupling
   ATP [cytosol] + CoA [cytosol] + H+ [periplasm] + 5 phenylvaleric acid [periplasm] → AMP [cytosol] + H+ [cytosol] + Diphosphate [cytosol] + Phenyl Pentanoyl CoA Phe C50CoA [cytosol]
   Genes: k141_14_13 or k141_64_21

27. Acyl CoA dehydrogenase  Phenylpentanoyl CoA
   FAD + Phenyl Pentanoyl CoA Phe C50CoA + 2 H+ ⇌ FADH2 + Phenyl pent 2 enoyl CoA  (cytosol)
   Genes: k141_43_90

28. Fatty acid  CoA ligase  Phenyl hexanoate transport via vectoral Co A coupling
   ATP [cytosol] + CoA [cytosol] + H+ [periplasm] + 6 Phenylhexanoic acid [periplasm] → AMP [cytosol] + H+ [cytosol] + Phenyl Hexanoyl CoA Phe C160CoA [cytosol] + Diphosphate [cytosol]
   Genes: k141_14_13 or k141_64_21

29. Acyl CoA dehydrogenase  Phenylhexanoyl CoA
   FAD + Phenyl Hexanoyl CoA Phe C160CoA + 2 H+ ⇌ FADH2 + Phenyl hexa 2 enoyl CoA  (cytosol)
   Genes: k141_43_90

30. Fatty acid  CoA ligase  Phenyl heptanoate transport via vectoral Co A coupling
   ATP [cytosol] + CoA [cytosol] + H+ [periplasm] + 7 Phenylheptanoic acid [periplasm] → AMP [cytosol] + H+ [cytosol] + Phenyl Heptanoyl CoA Phe C70CoA [cytosol] + Diphosphate [cytosol]
   Genes: k141_14_13 or k141_64_21

31. Acyl CoA dehydrogenase  Phenylheptanoyl CoA
   FAD + Phenyl Heptanoyl CoA Phe C70CoA + 2 H+ ⇌ FADH2 + Phenyl hepta 2 enoyl CoA  (cytosol)
   Genes: k141_43_90

32. Fatty acid  CoA ligase  Phenyl octanoate transport via vectoral Co A coupling
   ATP [cytosol] + CoA [cytosol] + H+ [periplasm] + 8 Phenyloctanoic acid [periplasm] → AMP [cytosol] + H+ [cytosol] + Phenyl Octanoyl CoA Phe C80CoA [cytosol] + Diphosphate [cytosol]
   Genes: k141_14_13 or k141_64_21

33. Acyl CoA dehydrogenase  Phenyloctanoyl CoA
   FAD + Phenyl Octanoyl CoA Phe C80CoA + 2 H+ ⇌ FADH2 + Phenyl octa 2 enoyl CoA  (cytosol)
   Genes: k141_43_90

34. Fatty acid  CoA ligase  Phenyl nonanoate transport via vectoral Co A coupling
   ATP [cytosol] + CoA [cytosol] + H+ [periplasm] + 9 Phenylnonanoic acid [periplasm] → AMP [cytosol] + H+ [cytosol] + Phenyl nonanoyl CoA Phe C90CoA [cytosol] + Diphosphate [cytosol]
   Genes: k141_14_13 or k141_64_21

35. Acyl CoA dehydrogenase  Phenylnonanoyl CoA
   FAD + Phenyl nonanoyl CoA Phe C90CoA + 2 H+ ⇌ FADH2 + Phenyl nona 2 enoyl CoA  (cytosol)
   Genes: k141_43_90

36. 3 hydroxyacyl CoA dehydrogenase  3 oxo  11Z  octadecenyl CoA
   3 hydroxy 11Z octadecenyl CoA + NAD+ → 3 oxo 11Z octadecenyl CoA + H+ + NADH  (cytosol)
   Genes: k141_95_54

37. Acetyl CoA C acyltransferase  cis hexadec 9 enoyl CoA
   3 oxo 11Z octadecenyl CoA + CoA → Acetyl-CoA + Hexadecenoyl-CoA (n-C16:1CoA)  (cytosol)

38. Fatty acid synthase  n C80   lumped reaction, EC 2.3.1.85
   Acetyl-CoA + 8 H+ + 3 Malonyl CoA + 6 NADPH → 3 CO2 + 4 CoA + 2 H2O + 6 NADP+ + Octanoate (n-C8:0)  (cytosol)
   Genes: k141_64_4

39. Fatty acid synthase  n C100, EC 2.3.1.85
   3 H+ + Malonyl CoA + 2 NADPH + Octanoate (n-C8:0) → CO2 + CoA + Decanoate (n-C10:0) + H2O + 2 NADP+  (cytosol)
   Genes: k141_64_4

40. Fatty acid synthase  n C120, EC 2.3.1.85
   Decanoate (n-C10:0) + 3 H+ + Malonyl CoA + 2 NADPH → CO2 + CoA + Dodecanoate (n-C12:0) + H2O + 2 NADP+  (cytosol)
   Genes: k141_64_4

41. Fatty acid synthase  n C140, EC 2.3.1.85
   Dodecanoate (n-C12:0) + 3 H+ + Malonyl CoA + 2 NADPH → CO2 + CoA + H2O + 2 NADP+ + Tetradecanoate (n-C14:0)  (cytosol)
   Genes: k141_22_3 or k141_64_4

42. Fatty acid synthase  n C160, EC 2.3.1.85
   3 H+ + Malonyl CoA + 2 NADPH + Tetradecanoate (n-C14:0) → CO2 + CoA + H2O + Hexadecanoate (n-C16:0) + 2 NADP+  (cytosol)
   Genes: k141_64_4

43. Fatty acid synthase  n C180, EC 2.3.1.85
   3 H+ + Hexadecanoate (n-C16:0) + Malonyl CoA + 2 NADPH → CO2 + CoA + H2O + 2 NADP+ + Octadecanoate (n-C18:0)  (cytosol)
   Genes: k141_64_4

44. Fatty acid synthase  n C181
   4 H+ + Hexadecanoate (n-C16:0) + Malonyl CoA + 3 NADPH + O2 → CO2 + CoA + 3 H2O + 3 NADP+ + Octadecenoate (n-C18:1)  (cytosol)
   Genes: k141_64_4

45. Fatty acid synthase  n C161
   4 H+ + Malonyl CoA + 3 NADPH + O2 + Tetradecanoate (n-C14:0) → CO2 + CoA + 3 H2O + Hexadecenoate (n-C16:1) + 3 NADP+  (cytosol)
   Genes: k141_64_4

46. Long-Chain-Fatty-Acid Coenzyme A Ligase
   ATP + CoA + Dodecanoate (n-C12:0) → AMP + Dodecanoyl-CoA (n-C12:0CoA) + Diphosphate  (cytosol)
   Genes: k141_14_13 or k141_18_34 or k141_47_9 or k141_66_180 or k141_70_38

47. 3 hydroxyacyl CoA dehydrogenase  3 oxo  7Z  tetradecenyl CoA
   S 3 hydroxy 7Z tetradecenyl CoA + NAD+ → 3 oxo 7Z tetradecenyl CoA + H+ + NADH  (cytosol)
   Genes: k141_95_54

48. 3 hydroxyacyl CoA dehydrogenase  3 oxo  5Z  dodedecenyl CoA
   S 3 hydroxy 5Z dodedecenyl CoA + NAD+ → 3 oxo 5Z dodedecenyl CoA + H+ + NADH  (cytosol)
   Genes: k141_95_54

49. 3 hydroxyacyl CoA dehydrogenase  3 oxo  5Z  tetradecenyl CoA
   3-hydroxy-(5Z)-dodecenoyl-CoA + NAD+ → 3 oxo 5Z tetradecenyl CoA + H+ + NADH  (cytosol)
   Genes: k141_95_54

50. 3 hydroxyacyl CoA dehydrogenase  3 oxo  5Z 8Z  tetradec dienyl CoA
   S 3 hydroxy 5Z 8Z tetradecedienyl CoA + NAD+ → 3 oxo 5Z 8Z tetradec dienyl CoA + H+ + NADH  (cytosol)
   Genes: k141_95_54

51. 3 hydroxyacyl CoA dehydrogenase  3 oxo  6Z  dodedecenyl CoA
   S 3 hydroxy 6Z dodedecenyl CoA + NAD+ → 3 oxo 6Z dodedecenyl CoA + H+ + NADH  (cytosol)
   Genes: k141_95_54

52. 3 hydroxyacyl CoA dehydrogenase  3 oxo  4Z  decenyl CoA
   3 Hydroxy 4Z decenoyl CoA + NAD+ → 3 oxo 4Z decenoyl CoA + H+ + NADH  (cytosol)
   Genes: k141_95_54

53. Malonyl-CoA Decarboxylase cytoplasmic, EC 4.1.1.9
   H+ + Malonyl CoA → Acetyl-CoA + CO2  (cytosol)
   Genes: k141_13_70 and k141_43_25

54. PLIPA1E160, EC 3.1.1.32
   H2O + Phosphatidylethanolamine (dihexadecanoyl, n-C16:0) → 2-Acyl-sn-glycero-3-phosphoethanolamine (n-C16:0) + H+ + Hexadecanoate (n-C16:0)  (cytosol)

55. Fatty acid CoA thioesterase  pentanoate
   H2O + Pentanoyl-CoA → CoA + H+ + Pentanoate  (cytosol)

56. Fatty acid  CoA ligase  pentanoate
   ATP + CoA + Pentanoate → AMP + Diphosphate + Pentanoyl-CoA  (cytosol)
   Genes: k141_14_13

57. Fatty acid CoA thioesterase  nonanoate
   H2O + Nonanoyl CoA → CoA + H+ + Nonanoate  (cytosol)

58. Fatty acid  CoA ligase  nonanoic acid
   ATP + CoA + Nonanoate → AMP + Nonanoyl CoA + Diphosphate  (cytosol)
   Genes: k141_14_13

Genes: k141_43_90, k141_50_10, k141_14_13, k141_18_34, k141_47_9, k141_66_180, k141_70_38, k141_64_21, k141_64_4, k141_22_3, k141_95_54, k141_13_70, k141_43_25

Subsystem: Fatty Acid Metabolism